Model Exported from COBRA Toolbox (emilpaulitz/PCM): MetaCyc:starch biosynthesis
Organism: an organism or community that the file does not name
12 reactions and 7 genes.

1. G1P adenylyltransferase, EC 2.7.7.27
   Adenosine 5-triphosphate + H+, proton + Glucose 1-phosphate + 0.208674 prot_G00340 + 0.227572 prot_G00563 => Diphosphate, Pyrophosphate + ADP-Glucose  (chloroplast)
   Genes: ATTul_0_1G14520 and ATTul_0_2G21590

2. G1P adenylyltransferase, EC 2.7.7.27
   Adenosine 5-triphosphate + H+, proton + Glucose 1-phosphate + 0.208674 prot_G00340 + 0.225373 prot_G01212 => Diphosphate, Pyrophosphate + ADP-Glucose  (chloroplast)
   Genes: ATTul_0_1G14520 and ATTul_0_5G26710

3. G1P adenylyltransferase, EC 2.7.7.27
   Adenosine 5-triphosphate + H+, proton + Glucose 1-phosphate + 0.227572 prot_G00563 + 0.220574 prot_G01495 => Diphosphate, Pyrophosphate + ADP-Glucose  (chloroplast)
   Genes: ATTul_0_2G21590 and ATTul_0_5G47060

4. G1P adenylyltransferase, EC 2.7.7.27
   Adenosine 5-triphosphate + H+, proton + Glucose 1-phosphate + 0.225373 prot_G01212 + 0.220574 prot_G01495 => Diphosphate, Pyrophosphate + ADP-Glucose  (chloroplast)
   Genes: ATTul_0_5G26710 and ATTul_0_5G47060

5. G1P adenylyltransferase, EC 2.7.7.27
   Adenosine 5-triphosphate + H+, proton + Glucose 1-phosphate + 0.208674 prot_G00340 + 0.268301 prot_P55230 => Diphosphate, Pyrophosphate + ADP-Glucose  (chloroplast)
   Genes: ATTul_0_1G14520 and At1g27680

6. G1P adenylyltransferase, EC 2.7.7.27
   Adenosine 5-triphosphate + H+, proton + Glucose 1-phosphate + 0.220574 prot_G01495 + 0.268301 prot_P55230 => Diphosphate, Pyrophosphate + ADP-Glucose  (chloroplast)
   Genes: ATTul_0_5G47060 and At1g27680

7. Phosphoglucomutase, EC 5.4.2.2
   beta-D-glucose 6-phosphate + 0.0395638 prot_G01274 => Glucose 1-phosphate  (chloroplast)
   Genes: ATTul_0_5G50380

8. Phosphoglucomutase (reversible), EC 5.4.2.2
   Glucose 1-phosphate + 0.11664 prot_G01274 => beta-D-glucose 6-phosphate  (chloroplast)
   Genes: ATTul_0_5G50380

9. alpha-D-glucose 1,6-phosphomutase, EC 5.4.2.2
   2 H+, proton + Glucose 1-phosphate + 0.11664 prot_G01274 => D-Glucose 6-phosphate  (chloroplast)
   Genes: ATTul_0_5G50380

10. alpha-D-glucose 1,6-phosphomutase (reversible), EC 5.4.2.2
   D-Glucose 6-phosphate + 0.0395638 prot_G01274 => 2 H+, proton + Glucose 1-phosphate  (chloroplast)
   Genes: ATTul_0_5G50380

11. alpha-D-Glucose 6-phosphate ketol-isomerase, EC 5.3.1.9
   alpha-D-Glucose 6-phosphate + 0.00466817 prot_G01107 => D-Fructose 6-phosphate  (chloroplast)
   Genes: ATTul_0_4G31990

12. alpha-D-Glucose 6-phosphate ketol-isomerase (reversible), EC 5.3.1.9
   D-Fructose 6-phosphate + 0.0239154 prot_G01107 => alpha-D-Glucose 6-phosphate  (chloroplast)
   Genes: ATTul_0_4G31990